# Cardiolipin Biosynthesis CL(8:0/11:0/a-21:0/24:0) (SMP0670849)

Organism: Rattus norvegicus
Category: Metabolite Pathway / Metabolic
Propagated by homology from SMP0228581

## Description
Cardiolipin (CL) is an important component of the inner mitochondrial membrane where it constitutes about 20% of the total lipid composition. It is essential for the optimal function of numerous enzymes that are involved in mitochondrial energy metabolism (Wikipedia). Cardiolipin biosynthesis occurs mainly in the mitochondria, but there also exists an alternative synthesis route for CDP-diacylglycerol that takes place in the endoplasmic reticulum. This second route may supplement this pathway. All membrane-localized enzymes are coloured dark green in the image. First, dihydroxyacetone phosphate (or glycerone phosphate) from glycolysis is used by the cytosolic enzyme glycerol-3-phosphate dehydrogenase [NAD(+)] to synthesize sn-glycerol 3-phosphate. Second, the mitochondrial outer membrane enzyme glycerol-3-phosphate acyltransferase esterifies an acyl-group to the sn-1 position of sn-glycerol 3-phosphate to form 1-acyl-sn-glycerol 3-phosphate (lysophosphatidic acid or LPA). Third, the enzyme 1-acyl-sn-glycerol-3-phosphate acyltransferase converts LPA into phosphatidic acid (PA or 1,2-diacyl-sn-glycerol 3-phosphate) by esterifying an acyl-group to the sn-2 position of the glycerol backbone. PA is then transferred to the inner mitochondrial membrane to continue cardiolipin synthesis. Fourth, magnesium-dependent phosphatidate cytidylyltransferase catalyzes the conversion of PA into CDP-diacylglycerol. Fifth, CDP-diacylglycerol--glycerol-3-phosphate 3-phosphatidyltransferase synthesizes phosphatidylglycerophosphate (PGP). Sixth, phosphatidylglycerophosphatase and protein-tyrosine phosphatase dephosphorylates PGP to form phosphatidylglycerol (PG). Last, cardiolipin synthase catalyzes the synthesis of cardiolipin by transferring a phosphatidyl group from a second CDP-diacylglycerol to PG. It requires a divalent metal cation cofactor.

## References
PMID 15057822, PMID 22673903, PMID 15489334, PMID 15632090